Squalene and cholesterol synthesis in Staphylococcus pasteuri SP1
Subsystem of AGORA2 Staphylococcus pasteuri SP1, a genome-scale metabolic model of Staphylococcus pasteuri SP1, version 2.01. It holds 6 reactions and 8 genes.

- 2 proton + Hydroxymethylglutaryl-CoA + 2 Nicotinamide adenine dinucleotide - reduced => Coenzyme A + (R)-mevalonate + 2 Nicotinamide adenine dinucleotide in the cytosol. Hydroxymethylglutaryl CoA reductase (ir) (EC 1.1.1.88), encoded by g.208650.CDS.1543.
- ATP + (R)-mevalonate => (R)-5-phosphonatomevalonate(3-) + ADP + proton in the cytosol. Mevalonate Kinase (ATP) Cytosol, encoded by g.208650.CDS.1745 or g.208650.CDS.202.
- (R)-5-phosphonatomevalonate(3-) + ATP => (R)-5-Diphosphomevalonate + ADP in the cytosol. Phosphomevalonate Kinase, Cytosol, encoded by g.208650.CDS.1339.
- (R)-5-Diphosphomevalonate + ATP => ADP + Carbon dioxide + Isopentenyl diphosphate + hydrogenphosphate in the cytosol. Diphosphomevalonate Decarboxylase, Cytosol, encoded by g.208650.CDS.1252.
- Isopentenyl diphosphate <=> Dimethylallyl diphosphate in the cytosol. Isopentenyl-Diphosphate D-Isomerase (EC 5.3.3.2), encoded by g.208650.CDS.1371 or g.208650.CDS.768.
- Coenzyme A + proton + Hydroxymethylglutaryl-CoA <=> Acetoacetyl-CoA + Acetyl-CoA + Water in the cytosol. Hydroxymethylglutaryl CoA synthase (EC 2.3.3.10), encoded by g.208650.CDS.1634.